One subsystem of SRR9206322.asm1 (Gibbons-Lab/2021_microbiome_course_data), a genome-scale metabolic model of an organism or community that the file does not name: 7 reactions and 7 genes.
The model file names no subsystems; reactions are grouped by the subsystem or pathway that their identifiers have in BiGG, VMH, KEGG or MetaCyc, so a group may be only a fragment of its pathway.

1. ABG4t2
   4-aminobenzoate-glutamate [extracellular space] + H+ [extracellular space] → 4-aminobenzoate-glutamate [cytosol] + H+ [cytosol]
   Genes: k141_14_7 or k141_39_76

2. CAt6
   Calcium [cytosol] + Sodium [extracellular space] ⇌ Calcium [extracellular space] + Sodium [cytosol]
   Genes: k141_22_15
   Rhea 29255, 29256; MetaNetX MNXR96460

3. Chorismate transport inout via proton symport
   Chorismate [extracellular space] + H+ [extracellular space] → Chorismate [cytosol] + H+ [cytosol]
   MetaNetX MNXR96710

4. GALt2_3
   Beta D-Galactose [extracellular space] + H+ [extracellular space] → Beta D-Galactose [cytosol] + H+ [cytosol]

5. NAt6
   H+ [extracellular space] + Sodium [extracellular space] → H+ [cytosol] + Sodium [cytosol]
   Genes: k141_72_25 or k141_8_15

6. D sorbitol transport in via proton symport
   H+ [extracellular space] + D-Sorbitol [extracellular space] → H+ [cytosol] + D-Sorbitol [cytosol]
   Genes: k141_76_10
   MetaNetX MNXR104291

7. Major Facilitator(MFS) TCDB:2.A.1.14.6
   Sodium [extracellular space] + Phosphate [extracellular space] → Sodium [cytosol] + Phosphate [cytosol]
   Genes: k141_44_84
   MetaNetX MNXR102849

Genes: k141_14_7, k141_39_76, k141_22_15, k141_72_25, k141_8_15, k141_76_10, k141_44_84

Subsystem: Secondary transporters